Flavonoid, isoflavonoid, and polyphenol metabolism in Salmonella enterica subsp enterica serovar Agona str 42 E 09
Subsystem of AGORA2 Salmonella enterica subsp enterica serovar Agona str 42 E 09, a genome-scale metabolic model of Salmonella enterica subsp enterica serovar Agona str 42 E 09, version 2.01. It holds 22 reactions and 21 genes.

1. S-Adenosyl-L-methionine:zymosterol C-methyltransferase
   S-Adenosyl-L-methionine + zymosterol ⇌ S-Adenosyl-L-homocysteine + Fecosterol + H+  (cytosol)
   Genes: SA42_RS27625 or WP_000816247.1

2. S-Adenosyl-L-methionine:bergaptol O-methyltransferase
   S-Adenosyl-L-methionine + Bergaptol ⇌ S-Adenosyl-L-homocysteine + Bergapten + H+  (cytosol)
   Genes: WP_006493488.1

3. S-Adenosyl-L-methionine: Cycloartenol Methyltransferase
   S-Adenosyl-L-methionine + Cycloartenol ⇌ 24-Methylenecycloartanol + S-Adenosyl-L-homocysteine + H+  (cytosol)
   Genes: WP_000816247.1 or SA42_RS27625

4. S-Adenosyl-L-methionine:cytochrome-c-L-lysine N6-methyltransferase
   Protein N6,N6-dimethyl-L-lysine + S-Adenosyl-L-methionine ⇌ Protein N6,N6,N6-trimethyl-L-lysine + S-Adenosyl-L-homocysteine  (cytosol)
   Genes: SA42_RS09975

5. S-Adenosyl-L-methionine:calmodulin-L-lysine N6-methyltransferase
   S-Adenosyl-L-methionine + Calmodulin L-lysine ⇌ S-Adenosyl-L-homocysteine + Calmodulin N6-methyl-L-lysine + H+  (cytosol)
   Genes: SA42_RS09975

6. S-adenosyl-L-methionine:16-methoxy-2,3-dihydro-3-hydroxytabersonine N-methyltransferase
   16-Methoxy-2,3-dihydro-3-hydroxytabersonine + S-Adenosyl-L-methionine ⇌ S-Adenosyl-L-homocysteine + Deacetoxyvindoline + H+  (cytosol)
   Genes: WP_000805486.1 or SA42_RS20480

7. S-Adenosyl-L-methionine:5,7,4-trihydroxyflavone 4-O-methyltransferase
   S-Adenosyl-L-methionine + Apigenin ⇌ Acacetin + S-Adenosyl-L-homocysteine + H+  (cytosol)
   Genes: WP_000098879.1 or SA42_RS08705

8. hydroxycinnamoyl-CoA:anthocyanidin 3,5-diglucoside 5-O-glucoside-6-O-hydroxycinnamoyltransferase
   Caffeoyl-CoA + Pelargonidin 3,5-di-beta-D-glucoside ⇌ CoA + H+ + Pelargonidin 3-glucoside 5-caffeoylglucoside  (cytosol)
   Genes: SA42_RS19990

9. hydroxycinnamoyl-CoA:anthocyanidin 3,5-diglucoside 5-O-glucoside-6-O-hydroxycinnamoyltransferase
   Caffeoyl-CoA + Delphinidin 3,5-diglucoside ⇌ CoA + Delphinidin 3-glucoside 5-caffoyl-glucoside + H+  (cytosol)
   Genes: SA42_RS19990

10. hydroxycinnamoyl-CoA:anthocyanidin 3,5-diglucoside 5-O-glucoside-6-O-hydroxycinnamoyltransferase
   4-coumaroyl-CoA(4-) + Pelargonidin 3,5-di-beta-D-glucoside ⇌ Pelargonidin 3-O-beta-D-glucoside 5-O-(6-coumaroyl-beta-D-glucoside) + CoA  (cytosol)
   Genes: SA42_RS19990

11. hydroxycinnamoyl-CoA:anthocyanidin 3,5-diglucoside 5-O-glucoside-6-O-hydroxycinnamoyltransferase
   4-coumaroyl-CoA(4-) + Delphinidin 3,5-diglucoside ⇌ Delphinidin 3-O-beta-D-glucoside 5-O-(6-coumaroyl-beta-D-glucoside) + CoA  (cytosol)
   Genes: SA42_RS19990

12. hydroxycinnamoyl-CoA:anthocyanidin 3,5-diglucoside 5-O-glucoside-6-O-hydroxycinnamoyltransferase
   Caffeoyl-CoA + Cyanin ⇌ Cyanidin 3-glucoside 5-caffeoylglucoside + CoA + H+  (cytosol)
   Genes: SA42_RS19990

13. hydroxycinnamoyl-CoA:anthocyanidin 3,5-diglucoside 5-O-glucoside-6-O-hydroxycinnamoyltransferase
   4-coumaroyl-CoA(4-) + Cyanin ⇌ Cyanidin 3-O-beta-D-glucoside 5-O-(6-coumaroyl-beta-D-glucoside) + CoA  (cytosol)
   Genes: SA42_RS19990

14. Kievitone-hydrate hydro-lyase
   Kievitone hydrate ⇌ H2O + Kievitone  (cytosol)
   Genes: SA42_RS17935

15. 4-Methylumbelliferyl-acetate acylhydrolase
   4-Methylumbelliferyl acetate + H2O ⇌ Acetate + H+ + Hymecromone  (cytosol)
   Genes: WP_000801780.1 or SA42_RS10445

16. Malonyl-CoA:anthranilate N-malonyltransferase
   anthranilate + Malonyl-CoA ⇌ CoA + N-Malonylanthranilate  (cytosol)
   Genes: WP_001186676.1 or SA42_RS24035

17. (R)-mandelate:NAD+ 2-oxidoreductase
   NAD+ + (R)-Mandelate ⇌ Benzoylformate + H+ + NADH  (cytosol)
   Genes: WP_000799940.1 or WP_001289141.1 or SA42_RS09305

18. quercetin:oxygen 2,3-oxidoreductase (decyclizing)
   O2 + Quercetin ⇌ 2-Protocatechoylphloroglucinolcarboxylate + carbon monoxide  (cytosol)
   Genes: WP_000639780.1 or WP_000809966.1

19. (R)-(+)-Citronellal:NAD+ Oxidoreductase
   H2O + NAD+ + (R)-(+)-Citronellal ⇌ Citronellate + 2 H+ + NADH  (cytosol)
   Genes: WP_001289141.1 or WP_000799940.1 or SA42_RS09305

20. (S)-(-)-Citronellal:NAD+ Oxidoreductase
   H2O + NAD+ + (S)-3,7-Dimethyloct-6-enal ⇌ Citronellate + 2 H+ + NADH  (cytosol)
   Genes: WP_000799940.1 or WP_001289141.1 or SA42_RS09305

21. violaxanthin-neoxanthin isomerase (epoxide-opening)
   Violaxanthin ⇌ Neoxanthin  (cytosol)
   Genes: SA42_RS24985 or SA42_RS28270

22. violaxanthin-neoxanthin isomerase (epoxide-opening)
   9-cis-Neoxanthin ⇌ 9-cis-Violaxanthin  (cytosol)
   Genes: SA42_RS24985 or SA42_RS28270

Genes: SA42_RS27625, WP_000816247.1, WP_006493488.1, SA42_RS09975, SA42_RS19990, SA42_RS17935, WP_000801780.1, SA42_RS10445, WP_001186676.1, SA42_RS24035, WP_000805486.1, SA42_RS20480, WP_000799940.1, WP_001289141.1, SA42_RS09305, WP_000639780.1, WP_000809966.1, WP_000098879.1, SA42_RS08705, SA42_RS24985, SA42_RS28270